A KEGG organism pathway
Organism: Citrobacter amalonaticus FDAARGOS_165 (Prokaryotes > Bacteria > Enterobacteria > Citrobacter)
Projected from a reference pathway through KEGG orthologs, so not all of it need apply to this organism.
Only part of this genome's gene assignments is listed here.

## Reaction sequence 1
1. 6-Sulfo-beta-D-quinovose <=> 6-Deoxy-6-sulfo-D-fructose (R10765, EC 5.3.1.31). Catalysed by sulfoquinovose isomerase: AL524_03825.
2. 6-Deoxy-6-sulfo-D-fructose => 6-Deoxy-6-sulfo-D-fructose 1-phosphate. ATP + 6-Deoxy-6-sulfo-D-fructose <=> ADP + 6-Deoxy-6-sulfo-D-fructose 1-phosphate (R10970, EC 2.7.1.184). Catalysed by sulfofructose kinase: AL524_03840.
3. 6-Deoxy-6-sulfo-D-fructose 1-phosphate => (2S)-3-Sulfolactaldehyde. 6-Deoxy-6-sulfo-D-fructose 1-phosphate <=> Glycerone phosphate + (2S)-3-Sulfolactaldehyde (R10760, EC 4.1.2.57). Catalysed by sulfofructosephosphate aldolase: AL524_03830.
4. (2S)-3-Sulfolactaldehyde => (2S)-2,3-Dihydroxypropane-1-sulfonate. (2S)-2,3-Dihydroxypropane-1-sulfonate + NAD+ <=> (2S)-3-Sulfolactaldehyde + NADH + H+ (R10719, EC 1.1.1.373). Catalysed by 4-hydroxybutyrate dehydrogenase / sulfolactaldehyde 3-reductase: AL524_03835.

## Further reactions
(2R)-3-Sulfolactate <=> 3-Sulfopyruvate. (2R)-3-Sulfolactate + NAD+ <=> 3-Sulfopyruvate + NADH + H+ (R07136, EC 1.1.1.37). Catalysed by malate dehydrogenase: AL524_00440.

## Other genes on the map
AL524_03815: alpha-glucosidase [K15922; EC 3.2.1.199]
AL524_03820: aldose epimerase [K28636; EC 5.1.3.43]

This pathway is Sulfoquinovose metabolism - Citrobacter amalonaticus FDAARGOS_165.
KEGG pathway caf00566

## Modules complete in this genome
Sulfoquinovose degradation, sulfoglycolytic Embden-Meyerhof pathway, beta-sulfoquinovose => (S)-DHPS (M01049)
